Biosynthesis of unsaturated fatty acids in Roseburia intestinalis (metagenomic species pangenome msp_0017)
Subsystem of Gut microbiome atlas model msp_0017, a genome-scale metabolic model of Roseburia intestinalis (metagenomic species pangenome msp_0017). It holds 6 reactions.
The model file names no subsystems; reactions are grouped by the subsystem or pathway that their identifiers have in BiGG, VMH, KEGG or MetaCyc, so a group may be only a fragment of its pathway.

1. rxn07573, EC 1.1.1.-
   NADPH + H+ + 3-Oxostearoyl-CoA => NADP + 3-Hydroxystearoyl-CoA  (cytosol)

2. fatty-acid-CoA thioesterase (octadecanoate), EC 3.1.2.2
   H2O + strcoa => CoA + H+ + ocdca  (cytosol)

3. Oleoyl-CoA hydrolase, EC 3.1.2.2
   H2O + Oleoyl-CoA => CoA + H+ + Oleate  (cytosol)

4. Linoleoyl-CoA hydrolase, EC 3.1.2.2
   H2O + Linoleoyl-CoA => CoA + H+ + Linoleate  (cytosol)

5. rxn11713, EC 3.1.2.2
   H2O + alpha-Linolenoyl-CoA => CoA + H+ + Linolenate  (cytosol)

6. rxn11716, EC 3.1.2.2
   H2O + gamma-Linolenoyl-CoA => CoA + H+ + Gamolenic acid  (cytosol)